Lactobacillus taiwanensis strain 609r (Tjmoutinho/Lactobacillus): Propanoate metabolism
Organism: Lactobacillus taiwanensis
6 reactions and 9 genes.
The model file names no subsystems; reactions are grouped by the subsystem or pathway that their identifiers have in BiGG, VMH, KEGG or MetaCyc, so a group may be only a fragment of its pathway.

1. (S)-2-Methyl-3-oxopropanoyl-CoA:pyruvate carboxyltransferase (rxn00678_c), EC 2.1.3.1
   Pyruvate + D-methylmalonyl-CoA <=> Oxaloacetate + Propionyl-CoA  (cytosol)
   Genes: 508451_._4_._peg_._1961

2. Malonyl-CoA:pyruvate carboxytransferase (rxn00258_c), EC 2.1.3.1
   Pyruvate + Malonyl-CoA <=> Acetyl-CoA + Oxaloacetate  (cytosol)
   Genes: 508451_._4_._peg_._1961

3. propanoyl-CoA:phosphate propanoyltransferase (rxn00670_c), EC 2.3.1.-, 2.3.1.222, 2.3.1.8
   Phosphate + Propionyl-CoA <=> CoA + Propionyl phosphate  (cytosol)
   Genes: 508451_._4_._peg_._461

4. ATP:propanoate phosphotransferase (rxn00985_c), EC 2.7.2.1, 2.7.2.15
   ATP + Propionate <=> ADP + Propionyl phosphate  (cytosol)
   Genes: 508451_._4_._peg_._1055 or 508451_._4_._peg_._433

5. 3-oxopropanoate:NADP+ oxidoreductase (CoA-malonylating) (rxn00532_c), EC 1.2.1.-, 1.2.1.18, 1.2.1.75
   NADP + CoA + 3-Oxopropanoate <=> NADPH + H+ + Malonyl-CoA  (cytosol)
   Genes: 508451_._4_._peg_._1289

6. 2-Hydroxybutyrate:NAD+ oxidoreductase (rxn00741_c), EC 1.1.1.27
   NAD + 2-Hydroxybutyrate <=> NADH + H+ + 2-Oxobutyrate  (cytosol)
   Genes: 508451_._4_._peg_._1332 or 508451_._4_._peg_._2174 or 508451_._4_._peg_._2262 or 508451_._4_._peg_._730

Genes: 508451_._4_._peg_._1961, 508451_._4_._peg_._1289, 508451_._4_._peg_._461, 508451_._4_._peg_._1055, 508451_._4_._peg_._433, 508451_._4_._peg_._1332, 508451_._4_._peg_._2174, 508451_._4_._peg_._2262, 508451_._4_._peg_._730